Ubiquinone and other terpenoid-quinone biosynthesis in Bdellovibrio bacteriovorus str. Tiberius
Subsystem of Path2Models BMID000000142320, a genome-scale metabolic model of Bdellovibrio bacteriovorus str. Tiberius. It holds 21 reactions and 15 genes.
The model assigns no subsystems; reactions are grouped by the KEGG pathway of their KEGG reaction, so a group may be only a fragment of its pathway. Arrows are two-way because the pipeline did not curate directions.

- H2O + 1,4-dihydroxy-2-naphthoyl-CoA(4-) ⇌ H(+) + 4-(2'-carboxyphenyl)-4-oxobutyryl-CoA in the intracellular. 4-(2-carboxyphenyl)-4-oxobutanoyl-CoA dehydratase (cyclizing) (EC 4.1.3.36), encoded by Bdt_3399. KEGG R07263.
- diphosphate(3-) + AMP + 4-(2'-carboxyphenyl)-4-oxobutyryl-CoA ⇌ CoA + 2-succinatobenzoate + ATP in the intracellular. O-Succinylbenzoate:CoA ligase (AMP-forming) (EC 6.2.1.26), encoded by Bdt_0528. KEGG R04030.
- 2-succinatobenzoate + H2O ⇌ (1R,6R)-2-(3-carboxylatopropanoyl)-6-hydroxycyclohexa-2,4-diene-1-carboxylate in the intracellular. (1R,6R)-6-hydroxy-2-succinylcyclohexa-2,4-diene-1-carboxylate hydrolyase (2-succinylbenzoate-forming) (EC 4.2.1.113), encoded by Bdt_0527. KEGG R04031.
- (1R,6R)-2-(3-carboxylatopropanoyl)-6-hydroxycyclohexa-2,4-diene-1-carboxylate + pyruvate ⇌ 2-succinyl-5-enolpyruvyl-6-hydroxy-3-cyclohexene-1-carboxylate in the intracellular. 2-succinyl-6-hydroxy-2,4-cyclohexadiene-1-carboxylate synthase (EC 4.2.99.20), encoded by Bdt_3391. KEGG R08166.
- H(+) + 2-oxoglutarate + isochorismate(2-) ⇌ CO(2) + 2-succinyl-5-enolpyruvyl-6-hydroxy-3-cyclohexene-1-carboxylate in the intracellular. 2-succinyl-5-enolpyruvyl-6-hydroxy-3-cyclohexene-1-carboxylate synthase (EC 2.2.1.9), encoded by Bdt_3393. KEGG R08165.
- CO(2) + homogentisate ⇌ 3-(4-hydroxyphenyl)pyruvate + dioxygen in the intracellular. 4-Hydroxyphenylpyruvate:oxygen oxidoreductase (hydroxylating,decarboxylating) (EC 1.13.11.27), encoded by Bdt_3450. KEGG R02521.
- 2-oxoglutarate + L-tyrosine zwitterion ⇌ 3-(4-hydroxyphenyl)pyruvate + L-glutamate in the intracellular. L-tyrosine:2-oxoglutarate aminotransferase (EC 2.6.1.1, 2.6.1.5, 2.6.1.57, 2.6.1.9), encoded by Bdt_0594 or Bdt_1002. KEGG R00734.
- H2O + NADP(+) + 2-Polyprenyl-6-hydroxyphenol ⇌ H(+) + dioxygen + 2-Polyprenylphenol + NADPH in the intracellular. 2-polyprenylphenol,NADPH:oxygen oxidoreductase (6-hydroxylating), encoded by Bdt_0412. KEGG R08768.
- 3-(all-trans-octaprenyl)benzene-1,2-diol + H2O + NADP(+) ⇌ H(+) + 2-octaprenylphenol + dioxygen + NADPH in the intracellular. R04987 (EC 1.14.13.-), encoded by Bdt_0412. KEGG R04987.
- 1,4-dihydroxy-2-naphthoate + all-trans-Octaprenyl diphosphate ⇌ diphosphate(3-) + CO(2) + 2-Demethylmenaquinone in the intracellular. all-trans-polyprenyl diphosphate:1,4-dihydroxy-2-naphthoate polyprenyltransferase (EC 2.5.1.74), encoded by Bdt_0526 or Bdt_0536. KEGG R05617.
- H(+) + S-adenosyl-L-homocysteine + Menaquinone ⇌ S-adenosyl-L-methionine + 2-Demethylmenaquinone in the intracellular. S-adenosyl-L-methione:demethylmenaquinone methyltransferase (EC 2.1.1.163), encoded by Bdt_3396. KEGG R04993.
- H(+) + S-adenosyl-L-homocysteine + 2-Polyprenyl-6-methoxyphenol ⇌ S-adenosyl-L-methionine + 2-Polyprenyl-6-hydroxyphenol in the intracellular. S-adenosyl-L-methionine:3-polyprenylcatechol 1-O-methyltransferase (EC 2.1.1.222), encoded by Bdt_3527. KEGG R08769.
- H(+) + 2-methoxy-6-(all-trans-octaprenyl)phenol + S-adenosyl-L-homocysteine ⇌ S-adenosyl-L-methionine + 3-(all-trans-octaprenyl)benzene-1,2-diol in the intracellular. S-adenosyl-L-methionine:3-(all-trans-octaprenyl)benzene-1,2-diol 2-O-methyltransferase (EC 2.1.1.222, 2.1.1.64), encoded by Bdt_3527. KEGG R04988.
- S-adenosyl-L-homocysteine + Ubiquinone ⇌ S-adenosyl-L-methionine + 2-Polyprenyl-3-methyl-5-hydroxy-6-methoxy-1,4-benzoquinone in the intracellular. R08781 (EC 2.1.1.114, 2.1.1.64), encoded by Bdt_3527. KEGG R08781.
- H(+) + S-adenosyl-L-homocysteine + Ubiquinone-8 ⇌ S-adenosyl-L-methionine + 5-hydroxy-6-methoxy-3-methyl-2-octaprenyl-1,4-benzoquinone in the intracellular. R05614 (EC 2.1.1.64), encoded by Bdt_3527. KEGG R05614.
- H(+) + Phylloquinone + S-adenosyl-L-homocysteine ⇌ S-adenosyl-L-methionine + demethylphylloquinone in the intracellular. R06859 (EC 2.1.1.163), encoded by Bdt_3396. KEGG R06859.
- 1,4-dihydroxy-2-naphthoate + Phytyl diphosphate ⇌ diphosphate(3-) + CO(2) + demethylphylloquinone in the intracellular. R06858 (EC 2.5.1.-), encoded by Bdt_0526 or Bdt_0536. KEGG R06858.
- S-adenosyl-L-homocysteine + 2-Polyprenyl-3-methyl-6-methoxy-1,4-benzoquinone ⇌ S-adenosyl-L-methionine + 2-Polyprenyl-6-methoxy-1,4-benzoquinone in the intracellular. R08774 (EC 2.1.1.201), encoded by Bdt_3396. KEGG R08774.
- H(+) + S-adenosyl-L-homocysteine + 2-Octaprenyl-3-methyl-6-methoxy-1,4-benzoquinone ⇌ S-adenosyl-L-methionine + 6-methoxy-2-octaprenyl-1,4-benzoquinone in the intracellular. methyltransferase (EC 2.1.1.163, 2.1.1.201), encoded by Bdt_3396. KEGG R04990.
- chorismate(2-) ⇌ isochorismate(2-) in the intracellular. chorismate hydroxymutase (EC 5.4.4.2, 5.4.99.6), encoded by Bdt_3394. KEGG R01717.
- H2O + 1,4-dihydroxy-2-naphthoyl-CoA(4-) ⇌ H(+) + CoA + 1,4-dihydroxy-2-naphthoate in the intracellular. 1,4-dihydroxy-2-naphthoyl-CoA hydrolase (EC 3.1.2.28), encoded by Bdt_0534. KEGG R07262.